N-Glycan biosynthesis in Propionibacterium acnes TypeIA2 P.acn31
Subsystem of Path2Models BMID000000142007, a genome-scale metabolic model of Propionibacterium acnes TypeIA2 P.acn31. It holds 1 reaction and 1 gene.
The model assigns no subsystems; reactions are grouped by the KEGG pathway of their KEGG reaction, so a group may be only a fragment of its pathway. Arrows are two-way because the pipeline did not curate directions.

- H(+) + GDP-alpha-D-mannose + Dolichyl phosphate ⇌ Dolichyl phosphate D-mannose + GDP(2-) in the intracellular. GDPmannose:dolichyl-phosphate O-beta-D-mannosyltransferase (EC 2.4.1.83), encoded by TIA2EST36_06055.